C_scindens_ATCC35704 (cumbof/muODE): L-tryptophan degradation VI (via tryptamine)
Organism: an organism or community that the file does not name
18 reactions and 1 gene.

1. Tryptamine:oxygen oxidoreductase(deaminating)(flavin-containing), EC 1.4.3.4
   H2O + O2 + Tryptamine -> H2O2 + NH3 + Indoleacetaldehyde  (cytosol)
   Genes: CP036170_1_56
   KEGG R02173; MetaNetX MNXR104952

2. Tyramine:oxygen oxidoreductase(deaminating)(flavin-containing), EC 1.4.3.4
   H2O + O2 + Tyramine -> H2O2 + NH3 + 4-Hydroxyphenylacetaldehyde  (cytosol)
   Genes: CP036170_1_56
   KEGG R02382; MetaNetX MNXR104996

3. Aminoacetone:oxygen oxidoreductase(deaminating)(flavin-containing), EC 1.4.3.4
   H2O + O2 + Aminoacetone -> H2O2 + NH3 + 2-Oxopropanal  (cytosol)
   Genes: CP036170_1_56
   KEGG R02529; MetaNetX MNXR95149

4. 4-[(1R)-2-Amino-1-hydroxyethyl]-1,2-benzenediol:oxygen oxidoreductase(deaminating)(flavin-containing), EC 1.4.3.4
   H2O + O2 + Arterenol -> H2O2 + NH3 + 3,4-Dihydroxymandelaldehyde  (cytosol)
   Genes: CP036170_1_56
   KEGG R02532; MetaNetX MNXR94988

5. Phenethylamine:oxygen oxidoreductase (deaminating), EC 1.4.3.4
   H2O + O2 + Phenethylamine -> H2O2 + NH3 + alpha-Tolualdehyde  (cytosol)
   Genes: CP036170_1_56
   KEGG R02613; MetaNetX MNXR102461

6. 5-Hydroxytryptamine:oxygen oxidoreductase(deaminating)(flavin-containing), EC 1.4.3.4
   H2O + O2 + Serotonin -> H2O2 + NH3 + 5-Hydroxyindoleacetaldehyde  (cytosol)
   Genes: CP036170_1_56
   KEGG R02908; MetaNetX MNXR95082

7. 4-[(1R)-1-Hydroxy-2-(methylamino)ethyl]-1,2-benzenediol:oxygen oxidoreductase(deaminating)(flavin-containing), EC 1.4.3.4
   H2O + O2 + L-Adrenaline -> H2O2 + Methanamine + 3,4-Dihydroxymandelaldehyde  (cytosol)
   Genes: CP036170_1_56
   KEGG R02919; MetaNetX MNXR107825

8. N-Acetylputrescine:oxygen oxidoreductase(deaminating)(flavin-containing), EC 1.4.3.4
   H2O + O2 + N-Acetylputrescine -> H2O2 + NH3 + N4-Acetylaminobutanal  (cytosol)
   Genes: CP036170_1_56
   KEGG R04025; MetaNetX MNXR95900

9. 4-(2-Aminoethyl)-1,2-benzenediol:oxygen oxidoreductase(deaminating)(flavin-containing), EC 1.4.3.4
   H2O + O2 + Dopamine -> H2O2 + NH3 + Protocatechuatealdehyde  (cytosol)
   Genes: CP036170_1_56
   KEGG R04300; MetaNetX MNXR94989

10. N-Methylhistamine:oxygen oxidoreductase (deaminating) (copper-containing), EC 1.4.3.4
   H2O + O2 + 3-Methylhistamine -> H2O2 + NH3 + Methylimidazoleacetaldehyde  (cytosol)
   Genes: CP036170_1_56
   KEGG R04674; MetaNetX MNXR109037

11. 3-Methoxytyramine:oxygen oxidoreductase (deaminating) (copper-containing), EC 1.4.3.4
   H2O + O2 + 3-Methoxytyramine -> H2O2 + NH3 + 3-Methoxy-4-hydroxyphenylacetaldehyde  (cytosol)
   Genes: CP036170_1_56
   KEGG R04890; MetaNetX MNXR94931

12. L-Normetanephrine:oxygen oxidoreductase (deaminating) (copper-containing), EC 1.4.3.4
   H2O + O2 + L-Normetanephrine -> H2O2 + NH3 + 3-Methoxy-4-hydroxyphenylglycolaldehyde  (cytosol)
   Genes: CP036170_1_56
   KEGG R04893; MetaNetX MNXR109198

13. L-Metanephrine:oxygen oxidoreductase (deaminating) (flavin-containing), EC 1.4.3.4
   H2O + O2 + L-Metanephrine -> H2O2 + Methanamine + 3-Methoxy-4-hydroxyphenylglycolaldehyde  (cytosol)
   Genes: CP036170_1_56
   KEGG R04894; MetaNetX MNXR109199

14. 3-Hydroxykynurenamine:oxygen oxidoreductase(deaminating)(flavin-containing), EC 1.4.3.4
   O2 + 3-Hydroxykynurenamine -> H2O2 + NH3 + Quinoline-4,8-diol  (cytosol)
   Genes: CP036170_1_56
   KEGG R04907; MetaNetX MNXR94907

15. 5-Hydroxykynurenamine:oxygen oxidoreductase(deaminating)(flavin-containing), EC 1.4.3.4
   O2 + 5-Hydroxykynurenamine -> H2O2 + NH3 + Quinoline-4,6-diol  (cytosol)
   Genes: CP036170_1_56

16. didemethylcitalopram:oxygen oxidoreductase(deaminating)(flavin-containing), EC 1.4.3.4
   H2O + O2 + Didemethylcitalopram -> H2O2 + NH3 + Citalopram aldehyde  (cytosol)
   Genes: CP036170_1_56
   KEGG R08348; MetaNetX MNXR97217

17. Citalopram:oxygen oxidoreductase(deaminating)(flavin-containing), EC 1.4.3.4
   H2O + O2 + Citalopram -> H2O2 + Citalopram aldehyde + (CH3)2NH  (cytosol)
   Genes: CP036170_1_56
   KEGG R08346; MetaNetX MNXR111897

18. Demethylcitalopram:oxygen oxidoreductase(deaminating)(flavin-containing), EC 1.4.3.4
   H2O + O2 + Demethylcitalopram -> H2O2 + Methanamine + Citalopram aldehyde  (cytosol)
   Genes: CP036170_1_56
   KEGG R08347; MetaNetX MNXR111898